One subsystem of 1871015.0 (lanl/friendlyNets), a genome-scale metabolic model of Pseudoflavonifractor sp. Marseille-P3106: 23 reactions and 9 genes.
The model file names no subsystems; reactions are grouped by the subsystem or pathway that their identifiers have in BiGG, VMH, KEGG or MetaCyc, so a group may be only a fragment of its pathway.

1. (3R)-3-Hydroxybutanoyl-[acyl-carrier-protein] hydro-lyase, EC 2.3.1.85, 2.3.1.86, 4.2.1.58
   (R)-3-Hydroxyoctanoyl-[acyl-carrier protein] <=> (2E)-Octenoyl-[acp] + H2O  (cytosol)
   Genes: MBU5436328.1 or MBU5436179.1

2. (3R)-3-Hydroxybutanoyl-[acyl-carrier-protein] hydro-lyase, EC 4.2.1.58
   (R)-3-Hydroxybutanoyl-[acyl-carrier protein] <=> But-2-enoyl-[acyl-carrier protein] + H2O  (cytosol)
   Genes: MBU5436328.1 or MBU5436179.1

3. (3R)-3-Hydroxypalmitoyl-[acyl-carrier-protein] hydro-lyase, EC 2.3.1.85, 2.3.1.86, 4.2.1.59
   HMA <=> (2E)-Tetradecenoyl-[acp] + H2O  (cytosol)
   Genes: MBU5436328.1 or MBU5436179.1

4. (3R)-3-Hydroxypalmitoyl-[acyl-carrier-protein]:NADP+ oxidoreductase, EC 1.1.1.100, 2.3.1.85, 2.3.1.86
   R-3-hydroxypalmitoyl-acyl-carrierprotein- + NADP <=> 3-oxohexadecanoyl-acp + NADPH  (cytosol)
   Genes: MBU5436177.1

5. (3R)-3-Hydroxydodecanoyl-[acyl-carrier-protein]:NADP+ oxidoreductase, EC 1.1.1.100, 2.3.1.85, 2.3.1.86
   D-3-Hydroxydodecanoyl-[acp] + NADP <=> NADPH + 3-oxododecanoyl-acp  (cytosol)
   Genes: MBU5436177.1

6. (3R)-3-Hydroxydecanoyl-[acyl-carrier-protein]:NADP+ oxidoreductase, EC 1.1.1.100, 2.3.1.85, 2.3.1.86
   (R)-3-Hydroxydecanoyl-[acyl-carrier protein] + NADP <=> 3-oxodecanoyl-acp + NADPH + H+  (cytosol)
   Genes: MBU5436177.1

7. (3R)-3-Hydroxyhexanoyl-[acyl-carrier-protein]:NADP+ oxidoreductase, EC 1.1.1.100, 2.3.1.85, 2.3.1.86
   D-3-Hydroxyhexanoyl-[acp] + NADP <=> NADPH + 3-Oxohexanoyl-[acp]  (cytosol)
   Genes: MBU5436177.1

8. (3R)-3-Hydroxybutanoyl-[acyl-carrier-protein] hydro-lyase, EC 2.3.1.85, 2.3.1.86, 4.2.1.58
   D-3-Hydroxyhexanoyl-[acp] <=> (2E)-Hexenoyl-[acp] + H2O  (cytosol)
   Genes: MBU5436328.1 or MBU5436179.1

9. (3R)-3-Hydroxybutanoyl-[acyl-carrier protein]:NADP+ oxidoreductase, EC 1.1.1.100, 2.3.1.85, 2.3.1.86
   NADP + (R)-3-Hydroxybutanoyl-[acyl-carrier protein] <=> NADPH + Acetoacetyl-ACP  (cytosol)
   Genes: MBU5436177.1

10. (3R)-3-Hydroxytetradecanoyl-[acyl-carrier-protein]:NADP+ oxidoreductase, EC 1.1.1.100, 2.3.1.85, 2.3.1.86
   NADP + HMA <=> NADPH + 3-oxotetradecanoyl-acp  (cytosol)
   Genes: MBU5436177.1

11. (3R)-3-Hydroxybutanoyl-[acyl-carrier-protein] hydro-lyase, EC 2.3.1.85, 2.3.1.86, 4.2.1.58
   D-3-Hydroxydodecanoyl-[acp] <=> (2E)-Dodecenoyl-[acp] + H2O  (cytosol)
   Genes: MBU5436328.1 or MBU5436179.1

12. Acetyl-CoA:carbon-dioxide ligase (ADP-forming), EC 6.4.1.2
   ATP + Acetyl-CoA + H2CO3 => ADP + Phosphate + H+ + Malonyl-CoA  (cytosol)
   Genes: MBU5436173.1 or MBU5436172.1

13. Malonyl-CoA:[acyl-carrier-protein] S-malonyltransferase, EC 2.3.1.39, 2.3.1.85, 2.3.1.86
   H+ + Malonyl-CoA + ACP <=> CoA + Malonyl-acyl-carrierprotein-  (cytosol)
   Genes: MBU5436169.1 or MBU5436176.1

14. butyryl-[acyl-carrier protein]:malonyl-[acyl-carrier-protein] C-acyltransferase (decarboxylating), EC 2.3.1.179, 2.3.1.180, 2.3.1.41
   Butyryl-ACP + Malonyl-acyl-carrierprotein- => 3-Oxohexanoyl-[acp] + CO2 + ACP  (cytosol)
   Genes: MBU5436178.1

15. acetyl-CoA:[acyl-carrier-protein] S-acetyltransferase, EC 2.3.1.179, 2.3.1.180, 2.3.1.38
   Acetyl-CoA + ACP <=> CoA + Acetyl-ACP  (cytosol)
   Genes: MBU5436169.1

16. Acyl-[acyl-carrier-protein]:malonyl-[acyl-carrier-protein] C-acyltransferase (decarboxylating), EC 2.3.1.179, 2.3.1.180, 2.3.1.41
   Acetyl-ACP + Malonyl-acyl-carrierprotein- => CO2 + Acetoacetyl-ACP + ACP  (cytosol)
   Genes: MBU5436178.1

17. hexanoyl-[acyl-carrier protein]:malonyl-[acyl-carrier-protein] C-acyltransferase (decarboxylating), EC 2.3.1.179, 2.3.1.180, 2.3.1.41
   Hexanoyl-ACP + H+ + Malonyl-acyl-carrierprotein- => 3-oxooctanoyl-acp + CO2 + ACP  (cytosol)
   Genes: MBU5436178.1

18. (3R)-3-Hydroxyoctanoyl-[acyl-carrier-protein]:NADP+ oxidoreductase, EC 1.1.1.100, 2.3.1.85, 2.3.1.86
   NADP + (R)-3-Hydroxyoctanoyl-[acyl-carrier protein] <=> NADPH + H+ + 3-oxooctanoyl-acp  (cytosol)
   Genes: MBU5436177.1

19. FabH, EC 2.3.1.180
   Acetyl-CoA + Malonyl-acyl-carrierprotein- => Acetoacetyl-ACP + CoA + CO2  (cytosol)
   Genes: MBU5436174.1

20. Decanoyl-[acyl-carrier protein]:malonyl-[acyl-carrier-protein] C-acyltransferase (decarboxylating), EC 2.3.1.179, 2.3.1.180, 2.3.1.41
   Decanoyl-ACP + Malonyl-acyl-carrierprotein- => 3-oxododecanoyl-acp + CO2 + ACP  (cytosol)
   Genes: MBU5436178.1

21. dodecanoyl-[acyl-carrier-protein]:malonyl-[acyl-carrier-protein] C-acyltransferase (decarboxylating), EC 2.3.1.179, 2.3.1.180, 2.3.1.41
   Dodecanoyl-ACP + Malonyl-acyl-carrierprotein- => 3-oxotetradecanoyl-acp + CO2 + ACP  (cytosol)
   Genes: MBU5436178.1

22. Tetradecanoyl-[acyl-carrier protein]:malonyl-[acyl-carrier-protein] C-acyltransferase (decarboxylating), EC 2.3.1.179, 2.3.1.180, 2.3.1.41
   Myristoyl-ACP + Malonyl-acyl-carrierprotein- => CO2 + 3-oxohexadecanoyl-acp + ACP  (cytosol)
   Genes: MBU5436178.1

23. Octanoyl-[acyl-carrier protein]:malonyl-[acyl-carrier-protein] C-acyltransferase (decarboxylating), EC 2.3.1.179, 2.3.1.180, 2.3.1.41
   Octanoyl-ACP + Malonyl-acyl-carrierprotein- => CO2 + 3-oxodecanoyl-acp + ACP  (cytosol)
   Genes: MBU5436178.1

Subsystem: Fatty acid biosynthesis